A KEGG organism pathway
Organism: Mycobacterium avium subsp. paratuberculosis E93 (Prokaryotes > Bacteria > Actinomycetota > Mycobacterium)
The steps and any description are KEGG's general ones. This genome's genes are matched to them by orthology.

Genes:
* RE97_09015: N-acetylmuramoyl-L-alanine amidase [K01448; EC 3.5.1.28]
* RE97_17680: N-acetylmuramoyl-L-alanine amidase [K01448; EC 3.5.1.28]
* RE97_22250: N-acetylmuramoyl-L-alanine amidase [K01448; EC 3.5.1.28]
* RE97_06255: serine protease [K04771; EC 3.4.21.107]
* RE97_19230: peptidylprolyl isomerase [K03767; EC 5.2.1.8]

Name of this pathway: Cationic antimicrobial peptide (CAMP) resistance - Mycobacterium avium subsp. paratuberculosis E93
KEGG pathway mavu01503
Class: Human Diseases > Drug resistance: antimicrobial
